One subsystem of AGORA2 Salmonella enterica subsp enterica serovar Agona str 39 O 03, a genome-scale metabolic model of Salmonella enterica subsp enterica serovar Agona str 39 O 03, version 2.01: 9 reactions and 16 genes.

reaction | equation | compartment | EC | gene rule | PMID
2-Dehydro-3-deoxy-L-arabinonate hydro-lyase | 2-Dehydro-3-deoxy-L-pentonate => 2,5-Dioxopentanoate + H2O | cytosol | 4.2.1.43 | WP_000048160.1 or SA39_RS09990 | -
L-ascorbate 6-phosphate lactonase | L-ascorbate-6-phosphate + H2O => 3-keto-L-gulonate-6-phosphate + H+ | cytosol | 3.1.1.- | SA39_RS11095 | -
galactarate dehydratase | D-Galactarate => 5-Dehydro-4-deoxy-D-glucarate + H2O | cytosol | 4.2.1.42 | (SA39_RS09425 or WP_000739136.1) or (SA39_RS10065 or SA39_RS13615 or WP_000697849.1 or WP_058806141.1) | -
5-Dehydro-4-deoxy-D-glucarate hydro-lyase (decarboxylating), irreversible | 5-Dehydro-4-deoxy-D-glucarate + H+ => 2,5-Dioxopentanoate + CO2 + H2O | cytosol | - | WP_000565903.1 | -
5-dehydro-4-deoxyglucarate aldolase | 5-Dehydro-4-deoxy-D-glucarate => 2-Hydroxy-3-oxopropanoate + Pyruvate | cytosol | 4.1.2.20 | SA39_RS09435 | -
2-dehydro-3-deoxyglucarate aldolase (EC 4.1.2.20) | 2-Hydroxy-3-oxopropanoate + Pyruvate <=> 2-Dehydro-3-deoxy-D-glucarate | cytosol | 4.1.2.20 | SA39_RS09435 | -
glucarate dehydratase | D-glucarate(2-) => 5-Dehydro-4-deoxy-D-glucarate + H2O | cytosol | 4.2.1.40 | (SA39_RS08445 or WP_071591117.1 or WP_000107112.1) or WP_000282953.1 | -
D-glucarate hydro-lyase | D-glucarate(2-) => 2-Dehydro-3-deoxy-D-glucarate + H2O | cytosol | 4.2.1.40 | (SA39_RS08445 or WP_071591117.1 or WP_000107112.1) or WP_000282953.1 | -
L-Gulono-1,4-lactone lactonohydrolase | L-gulono-1,4-lactone + H2O <=> L-gulonate + H+ | cytosol | - | WP_000560527.1 | -

Subsystem: Ascorbate and aldarate metabolism